model_updatedBiggDatabase (BioSystemsUM/bit-analysis): Reactions with no subsystem (part 3 of 5)
Organism: an organism or community that the file does not name
621 reactions and 381 genes.

- csn c Cytosine + r1p c Alpha-D-Ribose 1-phosphate ⇌ pi c Phosphate + cytd c Cytidine in the cytosol. csn c+r1p c⇌cytd c+pi c (EC 2.4.2.2), encoded by NP_217831.
- h c H+ + cytd c Cytidine + h2o c H2O H2O → uri c Uridine + nh4 c Ammonium in the cytosol. cytd c+h c+h2o c→nh4 c+uri c (EC 3.5.4.5), encoded by NP_217832.
- uri c Uridine + h2o c H2O H2O → rib D c D-Ribose + ura c Uracil in the cytosol. h2o c+uri c→rib D c+ura c (EC 3.2.2.3), encoded by NP_217910.
- rib D c D-Ribose + atp c ATP C10H12N5O13P3 → r5p c Alpha-D-Ribose 5-phosphate + adp c ADP C10H12N5O10P2 + h c H+ in the cytosol. atp c+rib D c→adp c+h c+r5p c (EC 2.7.1.15), encoded by NP_216952.
- h c H+ + malACP c Malonyl-[acyl-carrier protein] + cdec3eACP c Cis-dec-3-enoyl-[acyl-carrier protein] (n-C10:1) → co2 c CO2 CO2 + ACP c Acyl carrier protein + 3ocddec5eACP c 3-oxo-cis-dodec-5-enoyl-[acyl-carrier protein] in the cytosol. cdec3eACP c+h c+malACP c→3ocddec5eACP c+ACP c+co2 c (EC 2.3.1.41), encoded by NP_216761.
- h c H+ + nadph c Nicotinamide adenine dinucleotide phosphate - reduced + 3ocddec5eACP c 3-oxo-cis-dodec-5-enoyl-[acyl-carrier protein] → nadp c Nicotinamide adenine dinucleotide phosphate + 3hcddec5eACP c (R)-3-hydroxy-cis-dodec-5-enoyl-[acyl-carrier protein] in the cytosol. 3ocddec5eACP c+h c+nadph c→3hcddec5eACP c+nadp c (EC 1.1.1.100), encoded by NP_215279 or NP_217373 or NP_215999 or NP_215442 or NP_218047 or NP_215201 or YP_177905 or NP_215283 or NP_215866 or NP_216457 or NP_216444 or NP_218065 or NP_218076 or NP_218066 or NP_214662 or NP_217266 or NP_216518.
- dhor S c (S)-Dihydroorotate + h2o c H2O H2O ⇌ h c H+ + cbasp c N-Carbamoyl-L-aspartate in the cytosol. dhor S c+h2o c⇌cbasp c+h c (EC 3.5.2.3), encoded by NP_215897.
- h c H+ + hexacp c Hexanoyl acyl carrier protein + malacp_c_Malonyl acyl carrier protein → co2 c CO2 CO2 + 3oxocacp c 3 Oxooctanoyl acyl carrier protein + acp c Acyl carrier Protein in the cytosol. h c+hexacp c+malacp c→co2 c+3oxocacp c+acp c, encoded by NP_216761 or NP_216762.
- h c H+ + nadph c Nicotinamide adenine dinucleotide phosphate - reduced + 3oxocacp c 3 Oxooctanoyl acyl carrier protein → nadp c Nicotinamide adenine dinucleotide phosphate + 3hocacp c 3 Hydroxyoctanoyl acyl carrier protein in the cytosol. h c+nadph c+3oxocacp c→nadp c+3hocacp c, encoded by NP_215279 or NP_217373 or NP_215999 or NP_215442 or NP_218047 or NP_215201 or YP_177905 or NP_215283 or NP_216230 or NP_215660 or NP_215866 or NP_216457 or NP_216444 or NP_218065 or NP_218076 or NP_218066 or NP_214662 or NP_217266.
- 25dkglcn c 2,5-diketo-D-gluconate + h c H+ + nadph c Nicotinamide adenine dinucleotide phosphate - reduced → nadp c Nicotinamide adenine dinucleotide phosphate + 2dhguln c 2-Dehydro-L-gulonate in the cytosol. 25dkglcn c+h c+nadph c→2dhguln c+nadp c, encoded by NP_217487.
- h c H+ + nadph c Nicotinamide adenine dinucleotide phosphate - reduced + 2dhguln c 2-Dehydro-L-gulonate → nadp c Nicotinamide adenine dinucleotide phosphate + idon L c L-Idonate in the cytosol. 2dhguln c+h c+nadph c→idon L c+nadp c, encoded by NP_215242.
- h c H+ + nadh c Nicotinamide adenine dinucleotide - reduced + 2dhguln c 2-Dehydro-L-gulonate → nad c Nicotinamide adenine dinucleotide + idon L c L-Idonate in the cytosol. 2dhguln c+h c+nadh c→idon L c+nad c, encoded by NP_215242.
- nad c Nicotinamide adenine dinucleotide + chol c Choline C5H14NO → h c H+ + nadh c Nicotinamide adenine dinucleotide - reduced + betald c Betaine aldehyde in the cytosol. chol c+nad c→betald c+h c+nadh c (EC 1.1.1.1), encoded by NP_215211 or NP_215795.
- nad c Nicotinamide adenine dinucleotide + betald c Betaine aldehyde + h2o c H2O H2O → 2 h c H+ + nadh c Nicotinamide adenine dinucleotide - reduced + glyb c Glycine betaine in the cytosol. betald c+h2o c+nad c→glyb c+2.0h c+nadh c (EC 1.2.1.8), encoded by NP_215267 or YP_177953 or NP_214972 or NP_214737 or NP_215282 or NP_214748 or NP_214661 or NP_216247 or NP_217374.
- h c H+ + mal L c L-Malate → co2 c CO2 CO2 + lac L c L-Lactate in the cytosol. h c+mal L c→co2 c+lac L c, encoded by NP_216848.
- mqn8 c Menaquinone 8 + lac L c L-Lactate → mql8 c Menaquinol 8 + pyr c Pyruvate in the cytosol. lac L c+mqn8 c→mql8 c+pyr c (EC 1.1.2.3), encoded by NP_216388 or NP_215208.
- acnam c N-Acetylneuraminate ⇌ acmana c N-Acetyl-D-mannosamine + pyr c Pyruvate in the cytosol. acnam c⇌acmana c+pyr c (EC 4.1.3.3), encoded by NP_217269.
- pyr c Pyruvate + q8 c Ubiquinone-8 + h2o c H2O H2O → ac c Acetate + co2 c CO2 CO2 + q8h2 c Ubiquinol-8 in the cytosol. h2o c+pyr c+q8 c→ac c+co2 c+q8h2 c, encoded by NP_214632 or NP_216336 or YP_177917 or NP_217987.
- akg c 2-Oxoglutarate + ala L c L-Alanine ⇌ glu L c L-Glutamate + pyr c Pyruvate in the cytosol. akg c+ala L c⇌glu L c+pyr c (EC 2.6.1.2), encoded by NP_218082 or NP_214851 or NP_215373 or NP_215694.
- glu L c L-Glutamate + acorn c N2-Acetyl-L-ornithine ⇌ acglu c N-Acetyl-L-glutamate + orn__L_c_L Ornithine C5H13N2O2 in the cytosol. acorn c+glu L c⇌acglu c+orn L c (EC 2.3.1.35), encoded by NP_216169.
- acglu c N-Acetyl-L-glutamate + atp c ATP C10H12N5O13P3 → adp c ADP C10H12N5O10P2 + acg5p c N-Acetyl-L-glutamyl 5-phosphate in the cytosol. acglu c+atp c→acg5p c+adp c (EC 2.7.2.8), encoded by NP_216170.
- orn__L_c_L Ornithine C5H13N2O2 + cbp c Carbamoyl phosphate ⇌ pi c Phosphate + h c H+ + citr L c L-Citrulline in the cytosol. cbp c+orn L c⇌citr L c+h c+pi c (EC 2.1.3.3), encoded by NP_216172.
- citr L c L-Citrulline + asp L c L-Aspartate + atp c ATP C10H12N5O13P3 → amp c AMP C10H12N5O7P + argsuc c N(omega)-(L-Arginino)succinate + h c H+ + ppi c Diphosphate in the cytosol. asp L c+atp c+citr L c→amp c+argsuc c+h c+ppi c (EC 6.3.4.5), encoded by NP_216174.
- argsuc c N(omega)-(L-Arginino)succinate ⇌ arg L c L-Arginine + fum c Fumarate in the cytosol. argsuc c⇌arg L c+fum c (EC 4.3.2.1), encoded by NP_216175.
- arg L c L-Arginine + h2o c H2O H2O → h c H+ + citr L c L-Citrulline + nh3 c Ammonia in the cytosol. arg L c+h2o c→citr L c+h c+nh3 c, encoded by NP_215517.
- orn c Ornithine + cbp c Carbamoyl phosphate ⇌ pi c Phosphate + h c H+ + citr L c L-Citrulline in the cytosol. cbp c+orn c⇌citr L c+h c+pi c (EC 2.1.3.3), encoded by NP_216172.
- h c H+ + nadph c Nicotinamide adenine dinucleotide phosphate - reduced + t3c11vaceACP c Trans-3-cis-11-vacceoyl-[acyl-carrier protein] → nadp c Nicotinamide adenine dinucleotide phosphate + octeACP c Cis-octadec-11-enoyl-[acyl-carrier protein] (n-C18:1) in the cytosol. h c+nadph c+t3c11vaceACP c→nadp c+octeACP c (EC 1.3.1.10), encoded by NP_216000.
- h c H+ + 2 atp c ATP C10H12N5O13P3 → ppi c Diphosphate + ap4a c P1,P4-Bis(5'-adenosyl) tetraphosphate in the cytosol. 2.0atp c+h c→ap4a c+ppi c, encoded by NP_218115.
- h c H+ + csn c Cytosine + h2o c H2O H2O → ura c Uracil + nh4 c Ammonium in the cytosol. csn c+h c+h2o c→nh4 c+ura c (EC 3.5.4.1), encoded by NP_218269.
- h c H+ + nadh c Nicotinamide adenine dinucleotide - reduced + h2mb4p c 1-hydroxy-2-methyl-2-(E)-butenyl 4-diphosphate → nad c Nicotinamide adenine dinucleotide + ipdp c Isopentenyl diphosphate + h2o c H2O H2O in the cytosol. h c+h2mb4p c+nadh c→h2o c+ipdp c+nad c (EC 1.17.1.2), encoded by YP_177967 or YP_177788.
- frdp c Farnesyl diphosphate + 8 ipdp c Isopentenyl diphosphate → 8 ppi c Diphosphate + udcpdp c Undecaprenyl diphosphate in the cytosol. frdp c+8.0ipdp c→8.0ppi c+udcpdp c (EC 2.5.1.31), encoded by NP_215602 or NP_216877.
- udcpdp c Undecaprenyl diphosphate + h2o c H2O H2O → pi c Phosphate + h c H+ + udcpp c Undecaprenyl phosphate in the cytosol. h2o c+udcpdp c→h c+pi c+udcpp c, encoded by NP_216652.
- akg c 2-Oxoglutarate + h c H+ + ichor c Isochorismate → co2 c CO2 CO2 + 2shchc c 2-Succinyl-6-hydroxy-2,4-cyclohexadiene-1-carboxylate + pyr c Pyruvate in the cytosol. akg c+h c+ichor c→2shchc c+co2 c+pyr c (EC 4.1.1.71, 4.2.99.20, 2.2.1.9, 2.5.1.64), encoded by NP_215069.
- h c H+ + 2obut c 2-Oxobutanoate + pyr c Pyruvate → co2 c CO2 CO2 + 2ahbut c (S)-2-Aceto-2-hydroxybutanoate in the cytosol. 2obut c+h c+pyr c→2ahbut c+co2 c (EC 2.2.1.6), encoded by NP_214632 or NP_216336 or YP_177917 or NP_217987.
- h c H+ + 2 pyr c Pyruvate → co2 c CO2 CO2 + alac S c (S)-2-Acetolactate in the cytosol. h c+2.0pyr c→alac S c+co2 c (EC 2.2.1.6), encoded by NP_214632 or NP_216336 or NP_216075 or YP_177917 or NP_217987 or NP_217518.
- nad c Nicotinamide adenine dinucleotide + pyr c Pyruvate + coa c Coenzyme A → accoa c Acetyl-CoA + nadh c Nicotinamide adenine dinucleotide - reduced + co2 c CO2 CO2 in the cytosol. coa c+nad c+pyr c→accoa c+co2 c+nadh c (EC 1.2.4.1, 1.2.1.51, 1.8.1.4, 2.3.1.12), no gene assigned.
- accoa c Acetyl-CoA + gam1p c D-Glucosamine 1-phosphate → h c H+ + acgam1p c N-Acetyl-D-glucosamine 1-phosphate + coa c Coenzyme A in the cytosol. accoa c+gam1p c→acgam1p c+coa c+h c (EC 2.3.1.4, 2.3.1.157), encoded by NP_215534.
- ppa c Propionate (n-C3:0) + atp c ATP C10H12N5O13P3 + coa c Coenzyme A → pi c Phosphate + adp c ADP C10H12N5O10P2 + ppcoa c Propanoyl-CoA in the cytosol. atp c+coa c+ppa c→adp c+pi c+ppcoa c (EC 6.2.1.13), encoded by NP_214680 or NP_218184 or NP_214784.
- succ c Succinate + atp c ATP C10H12N5O13P3 + coa c Coenzyme A ⇌ pi c Phosphate + adp c ADP C10H12N5O10P2 + succoa c Succinyl-CoA in the cytosol. atp c+coa c+succ c⇌adp c+pi c+succoa c (EC 6.2.1.5), no gene assigned.
- skm5p c Shikimate 5-phosphate + pep c Phosphoenolpyruvate ⇌ pi c Phosphate + 3psme c 5-O-(1-Carboxyvinyl)-3-phosphoshikimate in the cytosol. pep c+skm5p c⇌3psme c+pi c (EC 2.5.1.19), encoded by NP_217744.
- 3psme c 5-O-(1-Carboxyvinyl)-3-phosphoshikimate → pi c Phosphate + chor c Chorismate in the cytosol. 3psme c→chor c+pi c (EC 4.2.3.5), encoded by NP_217056.
- chor c Chorismate + gln L c L-Glutamine → anth c Anthranilate + h c H+ + glu L c L-Glutamate + pyr c Pyruvate in the cytosol. chor c+gln L c→anth c+glu L c+h c+pyr c (EC 4.1.3.27), no gene assigned.
- anth c Anthranilate + prpp c 5-Phospho-alpha-D-ribose 1-diphosphate → pran c N-(5-Phospho-D-ribosyl)anthranilate + ppi c Diphosphate in the cytosol. anth c+prpp c→ppi c+pran c (EC 2.4.2.18), encoded by NP_216708.
- akg c 2-Oxoglutarate + trp L c L-Tryptophan ⇌ indpyr c Indolepyruvate C11H8NO3 + glu L c L-Glutamate in the cytosol. akg c+trp L c⇌glu L c+indpyr c (EC 2.6.1.27), encoded by NP_218082 or NP_214851 or NP_214589 or NP_215373 or NP_215694.
- akg c 2-Oxoglutarate + sl26da c N-Succinyl-LL-2,6-diaminoheptanedioate ⇌ glu L c L-Glutamate + sl2a6o c N-Succinyl-2-L-amino-6-oxoheptanedioate in the cytosol. akg c+sl26da c⇌glu L c+sl2a6o c (EC 2.6.1.17), encoded by NP_216171 or NP_217105.
- akg c 2-Oxoglutarate + val L c L-Valine ⇌ 3mob c 3-Methyl-2-oxobutanoate + glu L c L-Glutamate in the cytosol. akg c+val L c⇌3mob c+glu L c (EC 2.6.1.6, 2.6.1.42), encoded by NP_216726.
- glu L c L-Glutamate + atp c ATP C10H12N5O13P3 → adp c ADP C10H12N5O10P2 + glu5p c L-Glutamate 5-phosphate in the cytosol. atp c+glu L c→adp c+glu5p c (EC 2.7.2.11), encoded by NP_216955.
- glu5p c L-Glutamate 5-phosphate + h c H+ + nadph c Nicotinamide adenine dinucleotide phosphate - reduced → pi c Phosphate + nadp c Nicotinamide adenine dinucleotide phosphate + glu5sa c L-Glutamate 5-semialdehyde in the cytosol. glu5p c+h c+nadph c→glu5sa c+nadp c+pi c (EC 1.2.1.41), encoded by NP_216943.
- 2 ala D c D-Alanine + atp c ATP C10H12N5O13P3 ⇌ pi c Phosphate + adp c ADP C10H12N5O10P2 + h c H+ + alaala c D-Alanyl-D-alanine in the cytosol. 2.0ala D c+atp c⇌adp c+alaala c+h c+pi c (EC 6.3.2.4), encoded by NP_217497.
- alaala c D-Alanyl-D-alanine + ugmd c UDP-N-acetylmuramoyl-L-alanyl-D-gamma-glutamyl-meso-2,6-diaminopimelate + atp c ATP C10H12N5O13P3 → pi c Phosphate + adp c ADP C10H12N5O10P2 + h c H+ + ugmda c UDP-N-acetylmuramoyl-L-alanyl-D-glutamyl-meso-2,6-diaminopimeloyl-D-alanyl-D-alanine in the cytosol. alaala c+atp c+ugmd c→adp c+h c+pi c+ugmda c (EC 6.3.2.10), encoded by NP_216673.
- h c H+ + nadh c Nicotinamide adenine dinucleotide - reduced + 2theacp c Trans Hex 2 enoyl acp → hexacp c Hexanoyl acyl carrier protein + nad c Nicotinamide adenine dinucleotide in the cytosol. h c+nadh c+2theacp c→nad c+hexacp c, encoded by NP_216000.
- h c H+ + nadh c Nicotinamide adenine dinucleotide - reduced + 3oocoa c 3-Oxooctanoyl-CoA ⇌ nad c Nicotinamide adenine dinucleotide + 3hocoa c (S)-3-Hydroxyoctanoyl-CoA in the cytosol. 3oocoa c+h c+nadh c⇌3hocoa c+nad c (EC 1.1.1.211, 1.1.1.35), encoded by NP_215375.
- 3hocoa c (S)-3-Hydroxyoctanoyl-CoA ⇌ oc2coa c Trans-Oct-2-enoyl-CoA + h2o c H2O H2O in the cytosol. 3hocoa c⇌h2o c+oc2coa c (EC 4.2.1.17, 4.2.1.74), encoded by NP_215375.
- nad c Nicotinamide adenine dinucleotide + 3hocoa c (S)-3-Hydroxyoctanoyl-CoA → h c H+ + nadh c Nicotinamide adenine dinucleotide - reduced + 3oocoa c 3-Oxooctanoyl-CoA in the cytosol. 3hocoa c+nad c→3oocoa c+h c+nadh c (EC 1.1.1.211, 1.1.1.35), encoded by NP_215375.
- accoa c Acetyl-CoA + hxcoa c Hexanoyl-CoA (n-C6:0CoA) ⇌ 3oocoa c 3-Oxooctanoyl-CoA + coa c Coenzyme A in the cytosol. accoa c+hxcoa c⇌3oocoa c+coa c (EC 2.3.1.9), encoded by NP_218073 or NP_218063 or NP_215374 or NP_215839 or NP_214757 or NP_215590.
- sucbz c O-Succinylbenzoate + atp c ATP C10H12N5O13P3 + coa c Coenzyme A → amp c AMP C10H12N5O7P + sbzcoa c O-Succinylbenzoyl-CoA + ppi c Diphosphate in the cytosol. atp c+coa c+sucbz c→amp c+ppi c+sbzcoa c (EC 6.2.1.26), encoded by NP_214633 or NP_215574 or NP_214728 or NP_218078 or NP_214680 or NP_214613 or NP_215943 or NP_217605.
- sbzcoa c O-Succinylbenzoyl-CoA → dhna c 1,4-Dihydroxy-2-naphthoate + coa c Coenzyme A in the cytosol. sbzcoa c→coa c+dhna c (EC 4.1.3.36), encoded by NP_215988 or NP_215420 or NP_215586 or NP_215658 or NP_215062 or NP_215657 or NP_218033.
- oxadpcoa c 3-Oxoadipyl-CoA + coa c Coenzyme A → accoa c Acetyl-CoA + succoa c Succinyl-CoA in the cytosol. coa c+oxadpcoa c→accoa c+succoa c (EC 2.3.1.16, 2.3.1.174), encoded by NP_218073 or NP_218063 or NP_215374 or NP_215839 or NP_214757 or NP_215590.
- accoa c Acetyl-CoA + glx c Glyoxylate + h2o c H2O H2O → h c H+ + mal L c L-Malate + coa c Coenzyme A in the cytosol. accoa c+glx c+h2o c→coa c+h c+mal L c (EC 2.3.3.9), encoded by NP_216353.
- ctbt c Crotonobetaine + atp c ATP C10H12N5O13P3 + coa c Coenzyme A → ctbtcoa c Crotonobetainyl-CoA + pi c Phosphate + adp c ADP C10H12N5O10P2 in the cytosol. atp c+coa c+ctbt c→adp c+ctbtcoa c+pi c, encoded by NP_216900 or NP_214633 or NP_215574 or NP_214728 or NP_215065 or NP_218078 or NP_214784 or NP_217021 or NP_217605.
- pi c Phosphate + pyrin c Pyrimidine nucleoside ⇌ r1p c Alpha-D-Ribose 1-phosphate + pyrimid c Pyrimidine in the cytosol. pi c+pyrin c⇌r1p c+pyrimid c, encoded by NP_217831.
- csn c Cytosine + r1p c Alpha-D-Ribose 1-phosphate → pi c Phosphate + cytd c Cytidine in the cytosol. csn c+r1p c→cytd c+pi c (EC 2.4.2.2), encoded by NP_217831.
- cytd c Cytidine + h2o c H2O H2O → rib D c D-Ribose + csn c Cytosine in the cytosol. cytd c+h2o c→csn c+rib D c (EC 3.2.2.3, 3.2.2.8), encoded by NP_217910.
- pi c Phosphate + malt c Maltose C12H22O11 → g1p B c Beta D Glucose 1 phosphate C6H11O9P + glc D c D-Glucose in the cytosol. malt c+pi c→glc D c+g1p B c (EC 2.4.1.8), encoded by NP_217918.
- pi c Phosphate + h c H+ + pyr c Pyruvate + o2 c O2 O2 → h2o2 c Hydrogen peroxide + co2 c CO2 CO2 + actp c Acetyl phosphate in the cytosol. h c+o2 c+pi c+pyr c→actp c+co2 c+h2o2 c, encoded by NP_214632 or NP_216336 or YP_177917 or NP_217987.
- crn D c D-Carnitine + atp c ATP C10H12N5O13P3 + coa c Coenzyme A → pi c Phosphate + adp c ADP C10H12N5O10P2 + crnDcoa c D-carnitinyl-CoA in the cytosol. atp c+coa c+crn D c→adp c+crnDcoa c+pi c, encoded by NP_216900 or NP_214633 or NP_215574 or NP_214728 or NP_215065 or NP_218078 or NP_214784 or NP_217021 or NP_217605.
- accoa c Acetyl-CoA + tdcoa c Tetradecanoyl-CoA (n-C14:0CoA) ⇌ 3ohdcoa c 3-Oxohexadecanoyl-CoA + coa c Coenzyme A in the cytosol. accoa c+tdcoa c⇌3ohdcoa c+coa c (EC 2.3.1.9, 2.3.1.155, 2.3.1.16), encoded by NP_218073 or NP_218063 or NP_215374 or NP_215839 or NP_214757 or NP_215590.
- h c H+ + nadh c Nicotinamide adenine dinucleotide - reduced + 3ohdcoa c 3-Oxohexadecanoyl-CoA ⇌ 3hhdcoa c (S)-3-Hydroxyhexadecanoyl-CoA + nad c Nicotinamide adenine dinucleotide in the cytosol. 3ohdcoa c+h c+nadh c⇌3hhdcoa c+nad c (EC 1.1.1.211, 1.1.1.35), encoded by NP_215375.
- 3hhdcoa c (S)-3-Hydroxyhexadecanoyl-CoA ⇌ h2o c H2O H2O + hdd2coa c Trans-Hexadec-2-enoyl-CoA in the cytosol. 3hhdcoa c⇌h2o c+hdd2coa c (EC 4.2.1.17, 4.2.1.74), encoded by NP_215375.
- hdcoa c Hexadecenoyl-CoA (n-C16:1CoA) ⇌ hdd2coa c Trans-Hexadec-2-enoyl-CoA in the cytosol. hdcoa c⇌hdd2coa c (EC 5.3.3.8), encoded by NP_215375.
- 3hhdcoa c (S)-3-Hydroxyhexadecanoyl-CoA + nad c Nicotinamide adenine dinucleotide → h c H+ + nadh c Nicotinamide adenine dinucleotide - reduced + 3ohdcoa c 3-Oxohexadecanoyl-CoA in the cytosol. 3hhdcoa c+nad c→3ohdcoa c+h c+nadh c (EC 1.1.1.211, 1.1.1.35), encoded by NP_215375.
- h c H+ + g1p c D-Glucose 1-phosphate + dttp c DTTP C10H13N2O14P3 → ppi c Diphosphate + dtdpglu c DTDPglucose in the cytosol. dttp c+g1p c+h c→dtdpglu c+ppi c (EC 2.7.7.24), encoded by NP_214848.
- dtdpglu c DTDPglucose → dtdp4d6dg c DTDP-4-dehydro-6-deoxy-D-glucose + h2o c H2O H2O in the cytosol. dtdpglu c→dtdp4d6dg c+h2o c (EC 4.2.1.46), encoded by NP_215015 or NP_217981 or YP_178015 or NP_214626.
- dtdp4d6dg c DTDP-4-dehydro-6-deoxy-D-glucose → dtdp4d6dm c DTDP-4-dehydro-6-deoxy-L-mannose in the cytosol. dtdp4d6dg c→dtdp4d6dm c (EC 5.1.3.13), encoded by NP_217982.
- h c H+ + nadph c Nicotinamide adenine dinucleotide phosphate - reduced + egmeACP c Enoylglutaryl-[acyl-carrier protein] methyl ester → nadp c Nicotinamide adenine dinucleotide phosphate + gmeACP c Glutaryl-[acyl-carrier protein] methyl ester in the cytosol. egmeACP c+h c+nadph c→gmeACP c+nadp c (EC 1.3.1.10), encoded by NP_216000.
- h c H+ + nadh c Nicotinamide adenine dinucleotide - reduced + toctd2eACP c Trans-octadec-2-enoyl-[acyl-carrier protein] → nad c Nicotinamide adenine dinucleotide + ocdcaACP c Octadecanoyl-ACP (n-C18:0ACP) in the cytosol. h c+nadh c+toctd2eACP c→nad c+ocdcaACP c (EC 1.3.1.9), encoded by NP_216000.
- thr L c L-Threonine + nad c Nicotinamide adenine dinucleotide → h c H+ + nadh c Nicotinamide adenine dinucleotide - reduced + 2aobut c L-2-Amino-3-oxobutanoate in the cytosol. nad c+thr L c→2aobut c+h c+nadh c (EC 1.1.1.103), encoded by NP_216775.
- 4 h c H+ + uppg3 c Uroporphyrinogen III → 4 co2 c CO2 CO2 + cpppg3 c Coproporphyrinogen III in the cytosol. 4.0h c+uppg3 c→4.0co2 c+cpppg3 c (EC 4.1.1.37), encoded by NP_217194.
- 2 h c H+ + cpppg3 c Coproporphyrinogen III + o2 c O2 O2 → 2 co2 c CO2 CO2 + 2 h2o c H2O H2O + pppg9 c Protoporphyrinogen IX in the cytosol. cpppg3 c+2.0h c+o2 c→2.0co2 c+2.0h2o c+pppg9 c (EC 1.3.3.3), encoded by NP_216904.
- mptamp c Adenylated molybdopterin + 2 h c H+ + mobd c Molybdate → amp c AMP C10H12N5O7P + moco c Molybdenum cofactor + cu2 c Copper + h2o c H2O H2O in the cytosol. 2.0h c+mobd c+mptamp c→amp c+cu2 c+h2o c+moco c, encoded by YP_177725 or YP_177776.
- mptamp c Adenylated molybdopterin + moco c Molybdenum cofactor → amp c AMP C10H12N5O7P + cu2 c Copper + bmoco c Bis-molybdenum cofactor in the cytosol. moco c+mptamp c→amp c+bmoco c+cu2 c, encoded by YP_177725 or YP_177776.
- h c H+ + 2 glx c Glyoxylate → co2 c CO2 CO2 + 2h3oppan c 2-Hydroxy-3-oxopropanoate in the cytosol. 2.0glx c+h c→2h3oppan c+co2 c (EC 4.1.1.47), encoded by NP_214632 or NP_216336 or YP_177917.
- h c H+ + nadph c Nicotinamide adenine dinucleotide phosphate - reduced + tddec2eACP c Trans-Dodec-2-enoyl-[acyl-carrier protein] → nadp c Nicotinamide adenine dinucleotide phosphate + ddcaACP c Dodecanoyl-ACP (n-C12:0ACP) in the cytosol. h c+nadph c+tddec2eACP c→ddcaACP c+nadp c (EC 2.3.1.86), encoded by NP_216000.
- h c H+ + malACP c Malonyl-[acyl-carrier protein] + ddcaACP c Dodecanoyl-ACP (n-C12:0ACP) → co2 c CO2 CO2 + ACP c Acyl carrier protein + 3omrsACP c 3-Oxotetradecanoyl-[acyl-carrier protein] in the cytosol. ddcaACP c+h c+malACP c→3omrsACP c+ACP c+co2 c (EC 2.3.1.86), encoded by NP_216761 or NP_216762.
- 2 h c H+ + nadph c Nicotinamide adenine dinucleotide phosphate - reduced + 1pyr5c c 1-Pyrroline-5-carboxylate → pro L c L-Proline + nadp c Nicotinamide adenine dinucleotide phosphate in the cytosol. 1pyr5c c+2.0h c+nadph c→nadp c+pro L c (EC 1.5.1.2), encoded by NP_215014.
- trnapro c TRNA(Pro) + pro L c L-Proline + atp c ATP C10H12N5O13P3 → amp c AMP C10H12N5O7P + protrna c L-Prolyl-tRNA(Pro) + ppi c Diphosphate in the cytosol. atp c+pro L c+trnapro c→amp c+ppi c+protrna c (EC 6.1.1.15), encoded by NP_217361.
- h c H+ + nadh c Nicotinamide adenine dinucleotide - reduced + pacald c Phenylacetaldehyde ⇌ pea c Phenylethyl alcohol + nad c Nicotinamide adenine dinucleotide in the cytosol. h c+nadh c+pacald c⇌nad c+pea c, encoded by YP_177754 or NP_216775 or NP_217561 or YP_177699 or NP_216378 or NP_217602.
- nadph c Nicotinamide adenine dinucleotide phosphate - reduced + nad c Nicotinamide adenine dinucleotide → nadh c Nicotinamide adenine dinucleotide - reduced + nadp c Nicotinamide adenine dinucleotide phosphate in the cytosol. nad c+nadph c→nadh c+nadp c (EC 1.6.1.1, 1.6.1.2, 1.6.1.3), encoded by NP_217229 or YP_177756 or YP_177910 or NP_214976.
- nadh c Nicotinamide adenine dinucleotide - reduced + 2mecdp c 2-C-methyl-D-erythritol 2,4-cyclodiphosphate → nad c Nicotinamide adenine dinucleotide + h2mb4p c 1-hydroxy-2-methyl-2-(E)-butenyl 4-diphosphate + h2o c H2O H2O in the cytosol. 2mecdp c+nadh c→h2mb4p c+h2o c+nad c, encoded by NP_217384.
- nad c Nicotinamide adenine dinucleotide + dscl c Dihydrosirohydrochlorin → h c H+ + nadh c Nicotinamide adenine dinucleotide - reduced + scl c Sirohydrochlorin in the cytosol. dscl c+nad c→h c+nadh c+scl c (EC 1.3.1.76), encoded by NP_215025.
- h c H+ + dad 2 c Deoxyadenosine + h2o c H2O H2O → din c Deoxyinosine + nh4 c Ammonium in the cytosol. dad 2 c+h c+h2o c→din c+nh4 c (EC 3.5.4.4), encoded by NP_217830.
- h c H+ + fmn c FMN C17H19N4O9P + atp c ATP C10H12N5O13P3 → fad c Flavin adenine dinucleotide oxidized + ppi c Diphosphate in the cytosol. atp c+fmn c+h c→fad c+ppi c (EC 2.7.7.2), encoded by NP_217302.
- h c H+ + butacp c Butyryl acyl carrier protein + malacp_c_Malonyl acyl carrier protein → 3oxhacp c 3 Oxohexanoyl acyl carrier protein + co2 c CO2 CO2 + acp c Acyl carrier Protein in the cytosol. h c+butacp c+malacp c→co2 c+3oxhacp c+acp c, encoded by NP_216761 or NP_216762.
- 3oxhacp c 3 Oxohexanoyl acyl carrier protein + h c H+ + nadph c Nicotinamide adenine dinucleotide phosphate - reduced → nadp c Nicotinamide adenine dinucleotide phosphate + 3hhacp c 3 Hydroxyhexanoyl acp in the cytosol. h c+nadph c+3oxhacp c→nadp c+3hhacp c, encoded by NP_215279 or NP_217373 or NP_215999 or NP_215442 or NP_218047 or NP_215201 or YP_177905 or NP_215283 or NP_216230 or NP_215660 or NP_215866 or NP_216457 or NP_216444 or NP_218065 or NP_218076 or NP_218066 or NP_214662 or NP_217266.
- h c H+ + malACP c Malonyl-[acyl-carrier protein] + tdeACP c Cis-tetradec-7-enoyl-[acyl-carrier protein] (n-C14:1) → 3ocpalm9eACP c 3-oxo-cis-palm-9-eoyl-[acyl-carrier protein] + co2 c CO2 CO2 + ACP c Acyl carrier protein in the cytosol. h c+malACP c+tdeACP c→3ocpalm9eACP c+ACP c+co2 c (EC 2.3.1.41), encoded by NP_216761.
- h c H+ + nadph c Nicotinamide adenine dinucleotide phosphate - reduced + 3ocpalm9eACP c 3-oxo-cis-palm-9-eoyl-[acyl-carrier protein] → 3hcpalm9eACP c (R)-3-hydroxy-cis-palm-9-eoyl-[acyl-carrier protein] + nadp c Nicotinamide adenine dinucleotide phosphate in the cytosol. 3ocpalm9eACP c+h c+nadph c→3hcpalm9eACP c+nadp c (EC 1.1.1.100), encoded by NP_215279 or NP_217373 or NP_215999 or NP_215442 or NP_218047 or NP_215201 or YP_177905 or NP_215283 or NP_215866 or NP_216457 or NP_216444 or NP_218065 or NP_218076 or NP_218066 or NP_214662 or NP_217266 or NP_216518.
- h c H+ + ddeacp c Dodecanoyl acyl carrier protein + malacp_c_Malonyl acyl carrier protein → co2 c CO2 CO2 + 3oxtdacp c 3 Oxotetradecanoyl acyl carrier protein + acp c Acyl carrier Protein in the cytosol. h c+ddeacp c+malacp c→co2 c+3oxtdacp c+acp c, encoded by NP_216761 or NP_216762.
- h c H+ + nadph c Nicotinamide adenine dinucleotide phosphate - reduced + 3oxtdacp c 3 Oxotetradecanoyl acyl carrier protein → nadp c Nicotinamide adenine dinucleotide phosphate + 3htdacp c 3R 3 Hydroxytetradecanoyl acyl carrier protein in the cytosol. h c+nadph c+3oxtdacp c→nadp c+3htdacp c, encoded by NP_215279 or NP_217373 or NP_215999 or NP_215442 or NP_218047 or NP_215201 or YP_177905 or NP_215283 or NP_216230 or NP_215660 or NP_215866 or NP_216457 or NP_216444 or NP_218065 or NP_218076 or NP_218066 or NP_214662 or NP_217266.
- r5p c Alpha-D-Ribose 5-phosphate + atp c ATP C10H12N5O13P3 ⇌ amp c AMP C10H12N5O7P + h c H+ + prpp c 5-Phospho-alpha-D-ribose 1-diphosphate in the cytosol. atp c+r5p c⇌amp c+h c+prpp c (EC 2.7.6.1), encoded by NP_215533.
- h c H+ + nadph c Nicotinamide adenine dinucleotide phosphate - reduced + tpalm2eACP c Trans-Hexadec-2-enoyl-[acyl-carrier protein] → nadp c Nicotinamide adenine dinucleotide phosphate + palmACP c Palmitoyl-ACP (n-C16:0ACP) in the cytosol. h c+nadph c+tpalm2eACP c→nadp c+palmACP c (EC 1.3.1.10), encoded by NP_216000.
- h c H+ + malACP c Malonyl-[acyl-carrier protein] + palmACP c Palmitoyl-ACP (n-C16:0ACP) → 3ooctdACP c 3-Oxooctadecanoyl-[acyl-carrier protein] + co2 c CO2 CO2 + ACP c Acyl carrier protein in the cytosol. h c+malACP c+palmACP c→3ooctdACP c+ACP c+co2 c (EC 2.3.1.41), encoded by NP_216761 or NP_216762.
- h c H+ + nadh c Nicotinamide adenine dinucleotide - reduced + thex2eACP c Trans-Hex-2-enoyl-[acyl-carrier protein] → nad c Nicotinamide adenine dinucleotide + hexACP c Hexanoyl-ACP (n-C6:0ACP) in the cytosol. h c+nadh c+thex2eACP c→hexACP c+nad c, encoded by NP_216000.
- h c H+ + malACP c Malonyl-[acyl-carrier protein] + hexACP c Hexanoyl-ACP (n-C6:0ACP) → co2 c CO2 CO2 + ACP c Acyl carrier protein + 3ooctACP c 3-Oxooctanoyl-[acyl-carrier protein] in the cytosol. h c+hexACP c+malACP c→3ooctACP c+ACP c+co2 c (EC 2.3.1.86), encoded by NP_216761 or NP_216762.
- histd c L-Histidinol + 2 nad c Nicotinamide adenine dinucleotide + h2o c H2O H2O → 3 h c H+ + 2 nadh c Nicotinamide adenine dinucleotide - reduced + his L c L-Histidine in the cytosol. h2o c+histd c+2.0nad c→3.0h c+his L c+2.0nadh c (EC 1.1.1.23), encoded by NP_216115.
- h c H+ + nadh c Nicotinamide adenine dinucleotide - reduced + tddec2eACP c Trans-Dodec-2-enoyl-[acyl-carrier protein] → nad c Nicotinamide adenine dinucleotide + ddcaACP c Dodecanoyl-ACP (n-C12:0ACP) in the cytosol. h c+nadh c+tddec2eACP c→ddcaACP c+nad c, encoded by NP_216000.
- nad c Nicotinamide adenine dinucleotide + 23ddhb c 2,3-Dihydro-2,3-dihydroxybenzoate ⇌ h c H+ + nadh c Nicotinamide adenine dinucleotide - reduced + 23dhb c 2,3-Dihydroxybenzoate in the cytosol. 23ddhb c+nad c⇌23dhb c+h c+nadh c (EC 1.3.1.28), encoded by NP_215866 or NP_216457 or NP_215999 or NP_216444 or NP_216518.
- h c H+ + nadh c Nicotinamide adenine dinucleotide - reduced + t3c7mrseACP c Trans-3-cis-7-myristoleoyl-[acyl-carrier protein] → tdeACP c Cis-tetradec-7-enoyl-[acyl-carrier protein] (n-C14:1) + nad c Nicotinamide adenine dinucleotide in the cytosol. h c+nadh c+t3c7mrseACP c→nad c+tdeACP c (EC 1.3.1.9), encoded by NP_216000.
- 3hmp c 3-Hydroxy-2-methylpropanoate + nad c Nicotinamide adenine dinucleotide → h c H+ + nadh c Nicotinamide adenine dinucleotide - reduced + 2mop c 2-Methyl-3-oxopropanoate in the cytosol. nad c+3hmp c→h c+nadh c+2mop c, encoded by NP_215265.
- h c H+ + malACP c Malonyl-[acyl-carrier protein] + malcoame c Malonyl-CoA methyl ester → co2 c CO2 CO2 + ogmeACP c 3-Oxo-glutaryl-[acyl-carrier protein] methyl ester + coa c Coenzyme A in the cytosol. h c+malACP c+malcoame c→co2 c+coa c+ogmeACP c, encoded by NP_215047.
- 2 accoa c Acetyl-CoA ⇌ aacoa c Acetoacetyl-CoA + coa c Coenzyme A in the cytosol. 2.0accoa c⇌aacoa c+coa c (EC 2.3.1.9), encoded by NP_218073 or NP_218063 or NP_215374 or NP_215839 or NP_214757 or NP_215590.
- h c H+ + nadh c Nicotinamide adenine dinucleotide - reduced + aacoa c Acetoacetyl-CoA ⇌ 3hbcoa c (S)-3-Hydroxybutanoyl-CoA + nad c Nicotinamide adenine dinucleotide in the cytosol. aacoa c+h c+nadh c⇌3hbcoa c+nad c (EC 1.1.1.35), encoded by NP_215375.
- 3hbcoa c (S)-3-Hydroxybutanoyl-CoA ⇌ b2coa c Crotonoyl-CoA + h2o c H2O H2O in the cytosol. 3hbcoa c⇌b2coa c+h2o c (EC 4.2.1.150, 4.2.1.17, 4.2.1.55), encoded by NP_215375.
- 3hbcoa c (S)-3-Hydroxybutanoyl-CoA + nad c Nicotinamide adenine dinucleotide → h c H+ + nadh c Nicotinamide adenine dinucleotide - reduced + aacoa c Acetoacetyl-CoA in the cytosol. 3hbcoa c+nad c→aacoa c+h c+nadh c (EC 1.1.1.35), encoded by NP_215375.
- h c H+ + al26da c N6 Acetyl LL 2 6 diaminoheptanedioate + h2o c H2O H2O → ac c Acetate + 26dap LL c LL-2,6-Diaminoheptanedioate in the cytosol. h c+h2o c+al26da c→26dap LL c+ac c, encoded by YP_177955.
- h c H+ + nadph c Nicotinamide adenine dinucleotide phosphate - reduced + 3oxhdacp c 3 Oxohexadecanoyl acp → nadp c Nicotinamide adenine dinucleotide phosphate + 3hpaacp c 3R 3 Hydroxypalmitoyl acyl carrier protein in the cytosol. h c+nadph c+3oxhdacp c→nadp c+3hpaacp c, encoded by NP_215279 or NP_217373 or NP_215999 or NP_215442 or NP_218047 or NP_215201 or YP_177905 or NP_215283 or NP_216230 or NP_215660 or NP_215866 or NP_216457 or NP_216444 or NP_218065 or NP_218076 or NP_218066 or NP_214662 or NP_217266.
- h c H+ + nadh c Nicotinamide adenine dinucleotide - reduced + btnso c D-biotin d-sulfoxide → btn c Biotin + nad c Nicotinamide adenine dinucleotide + h2o c H2O H2O in the cytosol. btnso c+h c+nadh c→btn c+h2o c+nad c, encoded by NP_215958.
- nad c Nicotinamide adenine dinucleotide + sbt6p c D-Sorbitol 6-phosphate ⇌ h c H+ + nadh c Nicotinamide adenine dinucleotide - reduced + f6p c D-Fructose 6-phosphate in the cytosol. nad c+sbt6p c⇌f6p c+h c+nadh c (EC 1.1.1.140), encoded by NP_215866 or NP_215999 or NP_215283 or NP_216518.
- atp c ATP C10H12N5O13P3 + f6p c D-Fructose 6-phosphate → adp c ADP C10H12N5O10P2 + h c H+ + fdp c D-Fructose 1,6-bisphosphate in the cytosol. atp c+f6p c→adp c+fdp c+h c (EC 2.7.1.11), encoded by NP_217526 or NP_216545.
- fdp c D-Fructose 1,6-bisphosphate + h2o c H2O H2O → pi c Phosphate + f6p c D-Fructose 6-phosphate in the cytosol. fdp c+h2o c→f6p c+pi c (EC 3.1.3.11), encoded by NP_215615.
- man6p c D-Mannose 6-phosphate ⇌ f6p c D-Fructose 6-phosphate in the cytosol. man6p c⇌f6p c (EC 5.3.1.8), encoded by NP_217772.
- g6p c D-Glucose 6-phosphate ⇌ f6p c D-Fructose 6-phosphate in the cytosol. g6p c⇌f6p c (EC 5.3.1.9), encoded by NP_215461.